iJN746 (federatedcloud/DouglasMetabolicModels): Arginine and Proline Metabolism
Organism: Pseudomonas putida KT2440
26 reactions and 38 genes.

1. glutamate 5 semialdehyde dehydrogenase, EC 1.2.1.41
   L Glutamate 5 phosphate + H + Nicotinamide adenine dinucleotide phosphate reduced => L Glutamate 5 semialdehyde + NADP+ + Phosphate  (cytosol)
   Genes: PP_4811

2. L glutamate 5 semialdehyde dehydratase reversible
   L Glutamate 5 semialdehyde <=> 1 Pyrroline 5 carboxylate + H + H2O  (cytosol)

3. 1 pyrroline 5 carboxylate dehydrogenase, EC 1.5.1.12
   1 Pyrroline 5 carboxylate + 2 H2O + NAD+ => L Glutamate + H + Nicotinamide adenine dinucleotide reduced  (cytosol)
   Genes: PP_4947

4. pyrroline 5 carboxylate reductase, EC 1.5.1.2
   1 Pyrroline 5 carboxylate + 2 H + Nicotinamide adenine dinucleotide phosphate reduced => NADP+ + L Proline  (cytosol)
   Genes: PP_5095

5. Proline dehydrogenase, EC 1.5.99.8
   FAD + L Proline => 1 Pyrroline 5 carboxylate + FADH2 + H  (cytosol)
   Genes: PP_4947

6. Prolyl tRNA synthetase, EC 6.1.1.15
   ATP + L Proline + tRNA Pro R => AMP + Diphosphate + L Prolyl tRNA Pro  (cytosol)
   Genes: PP_1205

7. Glycine betaine transport via ABC system periplasm
   ATP [cytosol] + H2O [cytosol] + Glycine betaine [periplasm] => ADP [cytosol] + Glycine betaine [cytosol] + H [cytosol] + Phosphate [cytosol]
   Genes: (PP_0294 and PP_0295 and PP_0296) or (PP_0868 and (PP_0869 or PP_0871) and PP_0870)

8. ornithine cyclodeaminase, EC 4.3.1.12
   Ornithine => Ammonium + L Proline  (cytosol)
   Genes: PP_3190 or PP_3533 or PP_4431

9. L proline transport via ABC system periplasm
   ATP [cytosol] + H2O [cytosol] + L Proline [periplasm] => ADP [cytosol] + H [cytosol] + Phosphate [cytosol] + L Proline [cytosol]
   Genes: (PP_0294 and PP_0295 and PP_0296) or (PP_2774 and PP_2775) or (PP_1297 and PP_1299 and PP_1300 and PP_1298) or (PP_0868 and (PP_0869 or PP_0871) and PP_0870)

10. L proline transport in via proton symport periplam
   H [periplasm] + L Proline [periplasm] => H [cytosol] + L Proline [cytosol]
   Genes: PP_2914 or PP_5031

11. NaProline L symporter periplasm
   Sodium [periplasm] + L Proline [periplasm] => Sodium [cytosol] + L Proline [cytosol]
   Genes: PP_4946

12. spermidine synthase, EC 2.5.1.16
   S Adenosylmethioninamine + Putrescine => 5 Methylthioadenosine + H + Spermidine  (cytosol)

13. Arginine Deiminase, EC 3.5.3.6
   L Arginine + H2O => L Citrulline + Ammonium  (cytosol)
   Genes: PP_1001

14. argininosuccinate synthase, EC 6.3.4.5
   L Aspartate + ATP + L Citrulline => AMP + N omega L Arginino succinate + H + Diphosphate  (cytosol)
   Genes: PP_1088

15. argininosuccinate lyase, EC 4.3.2.1
   N omega L Arginino succinate <=> L Arginine + Fumarate  (cytosol)
   Genes: PP_0184

16. arginine decarboxylase, EC 4.1.1.19
   L Arginine + H => Agmatine + CO2  (cytosol)
   Genes: PP_0567

17. Arginyl tRNA synthetase, EC 6.1.1.19
   L Arginine + ATP + tRNA Arg R => AMP + L Arginyl tRNA Arg + Diphosphate  (cytosol)
   Genes: PP_5089

18. L Arginine pyruvate transaminase, EC 2.6.1.84
   L Arginine + Pyruvate <=> L Alanine + 2 Oxoarginine  (cytosol)
   Genes: PP_3721

19. Oxoarginine decarboxylase, EC 4.1.1.75
   H + 2 Oxoarginine => CO2 + 4 Guanidinobutanal  (cytosol)
   Genes: PP_1394

20. 4 Guanidinobutanoate, EC 1.2.1.54
   4 Guanidinobutanal + H2O + NAD+ => 4 Guanidinobutanoate + 2 H + Nicotinamide adenine dinucleotide reduced  (cytosol)
   Genes: PP_5278

21. 4 guanidinobutanoate amidinohydrolase, EC 3.5.3.7
   4 Guanidinobutanoate + H2O => 4 Aminobutanoate + Urea  (cytosol)
   Genes: PP_4523

22. Arginine succinyltransferase, EC 2.3.1.109
   L Arginine + Succinyl CoA => CoA + H + N2 Succinyl L arginine  (cytosol)
   Genes: PP_4479 and PP_4480

23. Succinylarginine dihydrolase, EC 2.6.1.69
   2 H + 2 H2O + N2 Succinyl L arginine => CO2 + 2 Ammonium + N2 Succinyl L ornithine  (cytosol)
   Genes: PP_4477

24. Succinylornithine transaminase, EC 2.6.1.81
   2 Oxoglutarate + N2 Succinyl L ornithine => L Glutamate + N2 Succinyl L glutamate 5 semialdehyde  (cytosol)
   Genes: PP_4481

25. Succinylglutamic semialdehyde dehydrogenase, EC 1.2.1.71
   H2O + NAD+ + N2 Succinyl L glutamate 5 semialdehyde => 2 H + Nicotinamide adenine dinucleotide reduced + N2 Succinyl L glutamate  (cytosol)
   Genes: PP_4478

26. Succinylglutamate desuccinylase, EC 3.5.1.96
   H2O + N2 Succinyl L glutamate => L Glutamate + Succinate  (cytosol)
   Genes: PP_4475